KBase model GCF_000010125.1: Thiamine metabolism
Organism: Staphylococcus saprophyticus subsp. saprophyticus ATCC 15305 = NCTC 7292
8 reactions and 7 genes.
The model file names no subsystems; reactions are grouped by the subsystem or pathway that their identifiers have in BiGG, VMH, KEGG or MetaCyc, so a group may be only a fragment of its pathway.

reaction | equation | compartment | EC | gene rule | PMID
glycine oxidase | Glycine → 3 H+ + Iminoglycine | cytosol | 1.4.3.19 | SSP_RS12440 | -
ATP:thiamine diphosphotransferase | ATP + Thiamin ⇌ AMP + TPP + H+ | cytosol | 2.7.6.2 | SSP_RS07845 | -
Thiamin hydrolase | H2O + Thiamin ⇌ H+ + Toxopyrimidine + 4-Methyl-5--2-hydroxyethyl-thiazole | cytosol | 3.5.99.2 | tenA [SSP_RS03900] | -
ATP:4-amino-5-hydroxymethyl-2-methylpyrimidine 5-phosphotransferase | ATP + Toxopyrimidine ⇌ ADP + H+ + 4-Amino-5-phosphomethyl-2-methylpyrimidine | cytosol | 2.7.1.49 | thiD [SSP_RS03905] | -
ATP:4-amino-2-methyl-5-phosphomethylpyrimidine phosphotransferase | ATP + H+ + 4-Amino-5-phosphomethyl-2-methylpyrimidine ⇌ ADP + 4-Amino-2-methyl-5-diphosphomethylpyrimidine | cytosol | 2.7.4.7 | thiD [SSP_RS03905] | -
2-methyl-4-amino-5-hydroxymethylpyrimidine-diphosphate:4-methyl-5-(2-phosphoethyl)-thiazole 2-methyl-4-aminopyridine-5-methenyltransferase | 4-Methyl-5--2-phosphoethyl-thiazole + 4-Amino-2-methyl-5-diphosphomethylpyrimidine ⇌ PPi + Thiamine phosphate | cytosol | 2.5.1.3 | thiE [SSP_RS03915] and SSP_RS12445 | -
ATP:4-methyl-5-(2-hydroxyethyl)-thiazole 2-phosphotransferase | ATP + 4-Methyl-5--2-hydroxyethyl-thiazole ⇌ ADP + H+ + 4-Methyl-5--2-phosphoethyl-thiazole | cytosol | 2.7.1.50 | thiM [SSP_RS03910] | -
1-Deoxy-D-xylulose-5-phosphate pyruvate-lyase (carboxylating) | Pyruvate + H+ + Glyceraldehyde3-phosphate → CO2 + 1-deoxy-D-xylulose5-phosphate | cytosol | 2.2.1.7 | - | -

Genes: thiE, SSP_RS12445, thiD, SSP_RS12440, SSP_RS07845, tenA, thiM